Pentose and glucuronate interconversions in Antarctobacter heliothermus
Subsystem of Antarctobacter_heliothermus (AuReMe/HoloInteract), a genome-scale metabolic model of Antarctobacter heliothermus. It holds 3 reactions and 3 genes.
The model file names no subsystems; reactions are grouped by the subsystem or pathway that their identifiers have in BiGG, VMH, KEGG or MetaCyc, so a group may be only a fragment of its pathway.

reaction | equation | compartment | EC | gene rule | PMID
L-gulonolactone oxidase | L-gulono-1,4-lactone + dioxygen => L-ascorbate + hydrogen peroxide + H+ | cytosol | - | BSI__Pflu_U_BE1__k141_48381_10 | -
ATP:D-ribulose 5-phosphotransferase | ATP + ribulose <=> ADP + L(or D)-ribulose 5-phosphate + H+ | cytosol | - | BSI__Pflu_U_BE1__k141_151647_3 | -
D-Lyxose aldose-ketose-isomerase | α-D-lyxopyranose <=> D-xylulose | cytosol | - | BSI__Pflu_U_BE1__k141_85918_22 | -

Genes: BSI__Pflu_U_BE1__k141_48381_10, BSI__Pflu_U_BE1__k141_151647_3, BSI__Pflu_U_BE1__k141_85918_22